One subsystem of Hyphomicrobium-nitrativorans (paromita98/RECONSTRUCTION-OF-GENOME-SCALE-METABOLIC-MODEL), a genome-scale metabolic model of Hyphomicrobium nitrativorans: 5 reactions and 4 genes.

- 2 Acetyl-CoA <=> CoA + Acetoacetyl-CoA in the cytosol. Acetyl-CoA:acetyl-CoA C-acetyltransferase (EC 2.3.1.9), encoded by NC_022997_1_2401796_2400630 or NC_022997_1_627319_626147 or NC_022997_1_964539_965708. KEGG R00238; MetaNetX MNXR95194.
- Acetyl-CoA + Butyryl-CoA <=> CoA + 3-Oxohexanoyl-CoA in the cytosol. butanoyl-CoA:acetyl-CoA C-butanoyltransferase (EC 2.3.1.9, 2.3.1.16), encoded by NC_022997_1_2401796_2400543. KEGG R01177; MetaNetX MNXR95196.
- CO2 + H+ + Acetyl-CoA + 2 Reducedferredoxin <=> Pyruvate + CoA + 2 Oxidizedferredoxin in the cytosol. pyruvate ferredoxin oxidoreductase (EC 1.2.7.1, 1.2.7.2), no gene assigned.
- Pyruvate + 2 H+ + CoA + FMN => CO2 + Acetyl-CoA + FMNH2 in the cytosol. PDH2 (EC 1.2.7.1, 1.2.7.2), no gene assigned.
- CoA + 2-Oxobutyrate + 2 Oxidizedferredoxin => CO2 + H+ + Propionyl-CoA + 2 Reducedferredoxin in the cytosol. 2-oxobutanoate:ferredoxin 2-oxidoreductase (CoA-propionylating) (EC 1.2.7.1, 1.2.7.2), no gene assigned.

Subsystem: isopropanol biosynthesis (engineered)